One subsystem of EMBL GEMs Butyrivibrio crossotus DSM 2876, a genome-scale metabolic model of Butyrivibrio crossotus DSM 2876: 49 reactions and 35 genes.
The model file names no subsystems; reactions are grouped by the subsystem or pathway that their identifiers have in BiGG, VMH, KEGG or MetaCyc, so a group may be only a fragment of its pathway.

- NAD+ + Butanol <=> Butanal + H+ + NADH in the cytosol. Alcohol dehydrogenase (butanol) (EC 1.1.1, 1.1.1.-), no gene assigned.
- Butanal + H2O + Ferredoxin (oxidized form 4:2) <=> Butyrate (n-C4:0) + 3 H+ + Ferredoxin (reduced form 4:2) in the cytosol. Butyraldehyde:ferredoxin oxidoreductase, no gene assigned.
- (S)-3-Methyl-2-oxopentanoate + CoA + Ferredoxin (oxidized form 4:2) <=> CO2 + H+ + 2-Methylbutanoyl-CoA + Ferredoxin (reduced form 4:2) in the cytosol. 3-methyl-2-oxopentanoate dehydrogenase (ferredoxin), no gene assigned.
- N-Acetyl-D-mannosamine + ATP => N-Acetyl-D-mannosamine 6-phosphate + ADP + H+ in the cytosol. N-acetyl-D-mannosamine kinase (EC 2.7.1.60), encoded by hprK.
- N-Acetyl-D-mannosamine 6-phosphate <=> N-Acetyl-D-glucosamine 6-phosphate in the cytosol. N-acetylmannosamine 6-phosphate epimerase (EC 5.1.3.9), no gene assigned.
- D Arabinose <=> D-Ribulose in the cytosol. L-fucose isomerase (EC 5.3.1.3), encoded by mutS.
- H2O + Cyclic diguanosine monophosphate => H+ + 5-Phosphoguanylyl(3->5)guanosine in the cytosol. 3,5-cyclic-nucleotide phosphodiesterase, encoded by NQ527_RS11265 or NQ527_RS12515 or NQ527_RS09615 or NQ527_RS06035 or NQ527_RS04485 or NQ527_RS04255 or WP_005603873.1.
- ATP + D-Fructose 1-phosphate => ADP + D-Fructose 1,6-bisphosphate + H+ in the cytosol. Fructose-1-phosphate kinase (EC 2.7.1.56), encoded by WP_005601044.1.
- H2O + Melibiose => D-Galactose + D-Glucose in the cytosol. A-galactosidase (melibiose) (EC 3.2.1.22), encoded by NQ527_RS03515.
- ATP + D-Galactose <=> ADP + Alpha-D-Galactose 1-phosphate + H+ in the cytosol. Galactokinase (EC 2.7.1.6), encoded by WP_052529900.1.
- Alpha-D-Galactose 1-phosphate + UDPglucose <=> D-Glucose 1-phosphate + UDPgalactose in the cytosol. UDPglucose--hexose-1-phosphate uridylyltransferase (EC 2.7.7.12), no gene assigned.
- Maltopentaose + Phosphate <=> D-Glucose 1-phosphate + Maltotetraose in the cytosol. Maltodextrin phosphorylase (maltopentaose) (EC 2.4.1.1), encoded by WP_005600906.1.
- Maltohexaose + Phosphate <=> D-Glucose 1-phosphate + Maltopentaose in the cytosol. Maltodextrin phosphorylase (maltohexaose) (EC 2.4.1.1), encoded by WP_005600906.1.
- Maltoheptaose + Phosphate <=> D-Glucose 1-phosphate + Maltohexaose in the cytosol. Maltodextrin phosphorylase (maltoheptaose) (EC 2.4.1.1), encoded by WP_005600906.1.
- D-Glucose 1-phosphate <=> D-Glucose 6-phosphate in the cytosol. Phosphoglucomutase (EC 5.4.2.5), encoded by gpmI.
- Maltose + Maltohexaose => D-Glucose + Maltoheptaose in the cytosol. Amylomaltase (maltohexaose) (EC 2.4.1.25), encoded by malQ.
- H2O + Maltoheptaose => D-Glucose + Maltohexaose in the cytosol. Maltodextrin glucosidase (maltoheptaose) (EC 3.2.1.20), encoded by WP_005601889.1 or NQ527_RS03515.
- H2O + Maltohexaose => D-Glucose + Maltopentaose in the cytosol. Maltodextrin glucosidase (maltohexaose) (EC 3.2.1.20), encoded by WP_005601889.1 or NQ527_RS03515.
- Maltose + Maltopentaose => D-Glucose + Maltohexaose in the cytosol. Amylomaltase (maltopentaose) (EC 2.4.1.25), encoded by malQ.
- H2O + Maltopentaose => D-Glucose + Maltotetraose in the cytosol. Maltodextrin glucosidase (maltopentaose) (EC 3.2.1.74), encoded by WP_005601889.1 or NQ527_RS03515.
- Maltose + Maltotetraose => D-Glucose + Maltopentaose in the cytosol. Amylomaltase (maltotetraose) (EC 2.4.1.25), encoded by malQ.
- H2O + Maltotetraose => D-Glucose + Maltotriose in the cytosol. Maltodextrin glucosidase (maltotetraose), encoded by WP_005601889.1 or NQ527_RS03515.
- Maltose + Maltotriose => D-Glucose + Maltotetraose in the cytosol. Amylomaltase (maltotriose) (EC 2.4.1.25), encoded by malQ.
- H2O + Maltotriose => D-Glucose + Maltose in the cytosol. Maltodextrin glucosidase (maltotriose) (EC 3.2.1.20), encoded by WP_005601889.1 or NQ527_RS03515.
- UDPglucose <=> UDPgalactose in the cytosol. UDPglucose 4-epimerase (EC 5.1.3.2), encoded by NQ527_RS08650 or galE or WP_005604535.1.
- Galactitol 1-phosphate + NAD+ <=> H+ + NADH + D-Tagatose 6-phosphate in the cytosol. Galactitol-1-phosphate dehydrogenase (EC 1.1.1.251, 1.1.1.), no gene assigned.
- ATP + D-Tagatose 6-phosphate => ADP + H+ + D-Tagatose 1,6-biphosphate in the cytosol. Phosphofructokinase (EC 2.7.1.56), encoded by NQ527_RS07980 or pfkA.
- D-Tagatose 1,6-biphosphate <=> Dihydroxyacetone phosphate + Glyceraldehyde 3-phosphate in the cytosol. Tagatose-bisphosphate aldolase (EC 4.1.2.40), no gene assigned.
- Glycerol 3-phosphate + NADP+ <=> Dihydroxyacetone phosphate + H+ + NADPH in the cytosol. Glycerol-3-phosphate dehydrogenase (NADP) (EC 1.1.1.94), encoded by NQ527_RS06220.
- Glycerol + NAD+ => Dihydroxyacetone + H+ + NADH in the cytosol. Glycerol dehydrogenase (EC 1.1.1.6), encoded by NQ527_RS07750.
- ATP + Glycerol => ADP + Glycerol 3-phosphate + H+ in the cytosol. Glycerol kinase (EC 2.7.1.30), encoded by WP_040332288.1.
- (3S)-3-Hydroxyadipyl-CoA + NAD+ <=> H+ + NADH + 3-Oxoadipyl-CoA in the cytosol. 3-hydroxyadipyl-CoA dehydrogenase (NAD+) (EC 1.1.1.35), no gene assigned.
- Hydroxypyruvate <=> 2-Hydroxy-3-oxopropanoate in the cytosol. Hydroxypyruvate isomerase (EC 5.3.1.22), no gene assigned.
- 2-Hydroxy-3-oxopropanoate + H+ + NADH <=> (R)-Glycerate + NAD+ in the cytosol. Tartronate semialdehyde reductase (EC 1.1.1.60), no gene assigned.
- H+ + Hydroxypyruvate + NADH => (R)-Glycerate + NAD+ in the cytosol. Hydroxypyruvate reductase (NADH) (EC 1.1.1.81), encoded by NQ527_RS11740.
- Myo-Inositol + NADP+ <=> H+ + NADPH + 2-Inosose in the cytosol. Ketoinositol reductase, encoded by WP_040332131.1.
- H2O + Lactose => D-Galactose + D-Glucose in the cytosol. B-galactosidase (EC 3.2.1.23), encoded by NQ527_RS03385.
- Methylisocitrate <=> Pyruvate + Succinate in the cytosol. Methylisocitrate lyase (EC 4.1.3.30), no gene assigned.
- 2-Oxobutanoate + CoA => Formate + Propanoyl-CoA in the cytosol. 2-Oxobutanoate formate lyase (EC 2.3.1.54), encoded by pflB or (pflA and pflB).
- H2O + Oxaloacetate + Propanoyl-CoA => 2-Methylcitrate + CoA + H+ in the cytosol. 2-methylcitrate synthase (EC 2.3.3.5), encoded by NQ527_RS02485.
- Phosphate + Propanoyl-CoA => CoA + Propanoyl phosphate in the cytosol. Phosphate acetyltransferase (EC 2.3.1.8), encoded by pta.
- ADP + Propanoyl phosphate <=> ATP + Propionate (n-C3:0) in the cytosol. Propionate kinase (EC 2.7.2.15), encoded by NQ527_RS06955.
- ATP + CoA + Propionate (n-C3:0) => ADP + Phosphate + Propanoyl-CoA in the cytosol. Acetate-CoA ligase (ADP-forming) (EC 6.2.1.13), no gene assigned.
- D-Mannose 1-phosphate <=> D-Mannose 6-phosphate in the cytosol. Phosphomannomutase (EC 5.4.2.8), encoded by NQ527_RS03950.
- D-Mannose 6-phosphate <=> D-Fructose 6-phosphate in the cytosol. Mannose-6-phosphate isomerase (EC 5.3.1.8), no gene assigned.
- Alpha-D-Ribose 1-phosphate <=> Alpha-D-Ribose 5-phosphate in the cytosol. Phosphopentomutase (EC 5.4.2, 5.4.2.2, 5.4.2.7), encoded by NQ527_RS07170.
- 2-Deoxy-D-ribose 1-phosphate <=> 2-Deoxy-D-ribose 5-phosphate in the cytosol. Phosphopentomutase 2 (deoxyribose) (EC 5.4.2.7), encoded by NQ527_RS07170.
- 2-Deoxy-D-ribose 5-phosphate => Acetaldehyde + Glyceraldehyde 3-phosphate in the cytosol. Deoxyribose-phosphate aldolase (EC 4.1.2.4), encoded by deoC.
- ATP + D-Ribose => ADP + H+ + Alpha-D-Ribose 5-phosphate in the cytosol. Ribokinase (EC 2.7.1.15), no gene assigned.

Subsystem: Alternate Carbon Metabolism